One subsystem of Pan_Lac_Representatives-Multi (Chrats-Melkonian/mi_cheese), a genome-scale metabolic model of an organism or community that the file does not name: 128 reactions and 73 genes.

- 1 4 alpha D Glucosyl n C6H12O6 [C_c] -> Glycogen [cytosol]. 1 4 alpha glucan branching enzyme, encoded by OG1921_CHCC4421_04507.
- 45 CDPglycerol [C_c] + UDP-N-acetyl-D-glucosamine [C_c] + 45 H2O [C_c] + UDP-N-acetyl-D-mannosamine [C_c] + 45 ATP [C_c] + 45 D-Alanine [C_c] -> Glycerol teichoic acid n45 unlinked D ala substituted [C_c] + UDP [C_c] + UMP [C_c] + 45 CMP [cytosol] + 45 Diphosphate [C_c] + 91 H+ [C_c] + 45 AMP [C_c]. Glycerol teichoic acid  n45   unlinked  D ala substituted, encoded by unknown gene and OG5379_CHCC3053_05589 and OG5959_CHCC3053_02482 and OG5374_CHCC3053_05441 and OG5520_CHCC3053_02481.
- 45 UDP-D-glucuronate [cytosol] + 45 UDP N acetyl D galactosamine [C_c] <-> 45 H+ [C_c] + 45 UDP [C_c] + 45 UMP [C_c] + Teichuronic acid GlcA GalNac 45 repeating unit [C_c]. Teichuronic acid  n45   unlinked  GalNAc GlcA repeated, encoded by OG5119_CHCC11806_00836 and unknown gene and OG5840_CHCC11806_01699.
- UMP + ATP -> UDP + ADP in the C_c. UMP kinase (EC 2.7.4.14, 2.7.4.22, 2.7.4.4), encoded by OG292_CHCC3053_03407.
- H+ [C_e] + L-Proline [C_e] -> L-Proline [cytosol] + H+ [C_c]. L proline reversible transport via proton symport, encoded by unknown gene or OG5267_CHCC3053_05715.
- H2O [C_c] + Proline betaine [C_e] + ATP [C_c] -> ADP [C_c] + Phosphate [cytosol] + Proline betaine [C_c] + H+ [C_c]. Proline betaine transport in via ABC system (EC 3.6.3.32), encoded by unknown genes and OG6375_CHCC3053_02527 and OG5723_CHCC3053_02528).
- D-Fructose 1-phosphate [C_c] <-> Dihydroxyacetone phosphate [cytosol] + D-Glyceraldehyde [cytosol]. D Fructose 1 phosphate D glyceraldehyde 3 phosphate lyase (EC 4.1.2.13), encoded by OG266_CHCC6086_02003 or unknown gene.
- D-Fructose 1,6-bisphosphate [C_c] <-> Glyceraldehyde 3-phosphate [cytosol] + Dihydroxyacetone phosphate [cytosol]. Fructose-bisphosphate aldolase (EC 4.1.2.13), encoded by OG266_CHCC6086_02003 or unknown gene.
- Nicotinamide adenine dinucleotide phosphate - reduced [cytosol] + H+ [C_c] + D-Glyceraldehyde [cytosol] <-> Glycerol [C_c] + Nicotinamide adenine dinucleotide phosphate [cytosol]. Alcohol dehydrogenase  glycerol  NADP (EC 1.1.1.2, 1.1.1.21, 1.1.1.372, 1.1.1.72), encoded by OG5749_CHCC3053_02495 or unknown gene.
- L Glyceraldehyde [C_c] + H+ [C_c] + Nicotinamide adenine dinucleotide phosphate - reduced [cytosol] <-> Glycerol [C_c] + Nicotinamide adenine dinucleotide phosphate [cytosol]. Alcohol dehydrogenase  L glyceraldehyde to glycerol  NADP (EC 1.1.1.372), encoded by OG5749_CHCC3053_02495 or unknown gene.
- Ala His [C_e] + H2O [C_c] + ATP [C_c] -> Ala His [C_c] + Phosphate [cytosol] + ADP [C_c] + H+ [C_c]. Dipeptide transport via ABC system  ala his, encoded by OG225_CHCC3053_04210 and OG5045_CHCC3053_04207 and OG622_CHCC3053_04208 and OG228_CHCC11562_02162.
- Fatty acid (iso-C16:0) + ATP + Coenzyme A <-> Diphosphate + Iso C160 CoA + AMP in the C_c. Fatty acid  CoA ligase  Iso C160, encoded by OG475_NP_266884.2 or unknown gene.
- Arsenite AsH3O3 [C_c] -> Arsenite AsH3O3 [C_e]. Arsenite transporter via uniport, encoded by unknown gene or OG3983_llmg_1250.
- H2O [C_c] + Hexanesulfonate [C_e] + ATP [C_c] -> ADP [C_c] + Phosphate [cytosol] + Hexanesulfonate [C_c] + H+ [C_c]. Hexanesulfonate transport via ABC system, encoded by unknown gene and OG6067_CHCC3053_04144.
- H2O [C_c] + L-Arabinose [C_e] + ATP [C_c] -> ADP [C_c] + Phosphate [cytosol] + H+ [C_c] + L-Arabinose [cytosol]. L-arabinose transport via ABC system (EC 3.6.3.17), encoded by unknown gene and OG4067_llmg_0490.
- Nicotinamide adenine dinucleotide phosphate - reduced [cytosol] + H+ [C_c] + L-Arabinose [cytosol] <-> L Arabinitol [C_c] + Nicotinamide adenine dinucleotide phosphate [cytosol]. Arabinose reductase (EC 1.1.1.2, 1.1.1.21), encoded by unknown gene or OG1136_CHCC3053_03810.
- Tetradecanoate (n-C14:0) + ATP + Coenzyme A <-> Diphosphate + Tetradecanoyl-CoA (n-C14:0CoA) + AMP in the C_c. Fatty acid  CoA ligase  tetradecanoate, encoded by OG475_NP_266884.2 or unknown gene.
- ATP + Coenzyme A + Fatty acid (Iso-C15:0) <-> Diphosphate + AMP + Iso C150 CoA in the C_c. Fatty acid  CoA ligase  Iso C150, encoded by OG475_NP_266884.2 or unknown gene.
- H2O [C_c] + Gly pro L [C_e] + ATP [C_c] -> ADP [C_c] + Phosphate [cytosol] + Gly pro L [C_c] + H+ [C_c]. Dipeptide transport via ABC system  gly pro L, encoded by OG225_CHCC3053_04210 and OG5045_CHCC3053_04207 and OG622_CHCC3053_04208 and OG228_CHCC11562_02162.
- H2O [C_c] + ATP [C_c] + Cys Gly [C_e] -> Phosphate [cytosol] + Cys-Gly [cytosol] + ADP [C_c] + H+ [C_c]. Dipeptide transport via ABC system  cgly, encoded by OG225_CHCC3053_04210 and OG5045_CHCC3053_04207 and OG622_CHCC3053_04208 and OG228_CHCC11562_02162.
- Met L ala L [C_e] + H2O [C_c] + ATP [C_c] -> Phosphate [cytosol] + Met L ala L [C_c] + ADP [C_c] + H+ [C_c]. Dipeptide transport via ABC system  met ala, encoded by OG225_CHCC3053_04210 and OG5045_CHCC3053_04207 and OG622_CHCC3053_04208 and OG228_CHCC11562_02162.
- Gly asp L [C_e] + H2O [C_c] + ATP [C_c] -> Phosphate [cytosol] + Gly asp L [C_c] + ADP [C_c] + H+ [C_c]. Dipeptide transport via ABC system  gly asp, encoded by OG225_CHCC3053_04210 and OG5045_CHCC3053_04207 and OG622_CHCC3053_04208 and OG228_CHCC11562_02162.
- H2O [C_c] + ATP [C_c] + Gly glu L [C_e] -> Phosphate [cytosol] + Gly glu L [C_c] + ADP [C_c] + H+ [C_c]. Dipeptide transport via ABC system  gly glu, encoded by OG225_CHCC3053_04210 and OG5045_CHCC3053_04207 and OG622_CHCC3053_04208 and OG228_CHCC11562_02162.
- H2O [C_c] + Gly Met [C_e] + ATP [C_c] -> Phosphate [cytosol] + H+ [C_c] + ADP [C_c] + Gly Met [C_c]. Dipeptide transport via ABC system  gly met, encoded by OG225_CHCC3053_04210 and OG5045_CHCC3053_04207 and OG622_CHCC3053_04208 and OG228_CHCC11562_02162.
- H+ [C_e] + L-Glutamate [C_e] -> L-Glutamate [C_c] + H+ [C_c]. L glutamate transport via proton symport  reversible, encoded by unknown gene or OG5250_CHCC3053_03796.
- H2O [C_c] + ATP [C_c] + Taurine C2H7NO3S [C_e] -> ADP [C_c] + Phosphate [cytosol] + Taurine C2H7NO3S [C_c] + H+ [C_c]. Taurine transport via ABC system (EC 3.6.3.36), encoded by unknown gene and OG6067_CHCC3053_04144.
- UDPglucose [C_c] <-> UDPgalactose [cytosol]. UDPglucose 4-epimerase (EC 5.1.3.2), encoded by OG5582_CHCC6086_00914.
- Puromycin [C_c] + H2O [C_c] + ATP [C_c] -> Phosphate [cytosol] + Puromycin [C_e] + ADP [C_c] + H+ [C_c]. Puromycin efflux  via ABC system, encoded by OG5105_CHCC3053_06051.
- 45 CDPglycerol [C_c] + UDP-N-acetyl-D-glucosamine [C_c] + H2O [C_c] + UDP-N-acetyl-D-mannosamine [C_c] + 45 UDPglucose [C_c] -> 46 UDP [C_c] + UMP [C_c] + 45 CMP [cytosol] + Glycerol teichoic acid n45 unlinked glucose substituted [C_c] + 91 H+ [C_c]. Glycerol teichoic acid  n45   unlinked  glucose substituted, encoded by unknown gene and OG5520_CHCC3053_02481 and OG5379_CHCC3053_05589 and OG5959_CHCC3053_02482 and OG5374_CHCC3053_05441.
- H2O [C_c] + ATP [C_c] + Crotonobetaine [C_e] -> Phosphate [cytosol] + Crotonobetaine [C_c] + ADP [C_c] + H+ [C_c]. Crotonobetaine transport in via ABC system, encoded by unknown gene and OG6375_CHCC3053_02527 and OG5723_CHCC3053_02528.
- Methanesulfonate [C_e] + H2O [C_c] + ATP [C_c] -> Methanesulfonate [C_c] + Phosphate [cytosol] + ADP [C_c] + H+ [C_c]. Methanesulfonate transport via ABC system, encoded by unknown gene and OG6067_CHCC3053_04144.
- Myo-Inositol [C_e] + H+ [C_e] -> myo-Inositol [cytosol] + H+ [C_c]. Inositol transport in via proton symport, encoded by unknown gene or OG5276_CHCC3053_03428.
- Fatty acid (Iso-C14:0) + ATP + Coenzyme A <-> Diphosphate + Iso C140 CoA + AMP in the C_c. Fatty acid  CoA ligase  Iso C140, encoded by OG475_NP_266884.2 or unknown gene.
- H2O + Sucrose -> D-Glucose + D-Fructose in the C_c. Sucrose hydrolyzing enzyme (EC 3.2.1.10, 3.2.1.20, 3.2.1.26, 3.2.1.48), encoded by OG1554_CHCC4421_00070.
- D-Glucose [C_c] + Nicotinamide adenine dinucleotide [cytosol] -> H+ [C_c] + Nicotinamide adenine dinucleotide - reduced [cytosol] + D Glucono 1 5 lactone [C_c]. Glucose 1 dehydrogenase  NAD (EC 1.1.1.118, 1.1.1.121), encoded by OG6038_CHCC3053_04708.
- L-Lactate [C_c] + Sodium [C_c] + L-Malate [C_e] + 2 H+ [C_e] -> L-Lactate [C_e] + L-Malate [C_c] + Sodium [C_e] + 2 H+ [C_c]. Malate HNa lactate antiporter, encoded by OG5172_CHCC3053_03845.
- magnesium [cytosol] <-> Magnesium [C_e]. Magnesium transport in/out via permease (no H+), encoded by OG5184_CHCC3053_05502 or OG5698_CHCC3053_04182 or unknown gene.
- Fatty acid (Iso-C17:1) + ATP + Coenzyme A <-> Diphosphate + Iso C171 CoA + AMP in the C_c. Fatty acid  CoA ligase  Iso C171, encoded by OG475_NP_266884.2 or unknown gene.
- Arsenate AsHO4 [C_c] -> Arsenate AsHO4 [C_e]. Arsenate transporter, encoded by OG3983_llmg_1250.
- Hydrogen peroxide + 2 Reduced glutathione <-> 2 H2O + Oxidized glutathione in the C_e. Glutathione peroxidase (EC 1.11.1.9), encoded by OG1210_CHCC5614_00214.
- 2 H2O + Dextrin -> 2 D-Glucose in the C_c. Maltodextrin glucosidase  dextrin, encoded by OG1273_CHCC10675_01368.
- Fatty acid (Anteiso-C17:1) + ATP + Coenzyme A <-> Diphosphate + Anteiso C171 CoA + AMP in the C_c. Fatty acid  CoA ligase  anteiso C171, encoded by OG475_NP_266884.2 or unknown gene.
- ARSENOBETAINE C5H11AsO2 [C_e] + H2O [C_c] + ATP [C_c] -> Phosphate [cytosol] + ARSENOBETAINE C5H11AsO2 [C_c] + ADP [C_c] + H+ [C_c]. Arsenobetaine transport in via ABC system, encoded by (unknown gene and OG6375_CHCC3053_02527 and OG5723_CHCC3053_02528) or unknown gene.
- Cytosine [cytosol] + S-Adenosyl-L-methionine [cytosol] <-> 5-Methylcytosine [C_c] + H+ [C_c] + S-Adenosyl-L-homocysteine [C_c]. Cytosine 5 methyltransferase (EC 2.1.1.37), encoded by OG5204_CHCC6086_00608.
- H2O [C_c] + 5-Methylcytosine [C_c] + H+ [C_c] <-> Ammonium [cytosol] + Thymine [C_c]. 5-Methylcytosine aminohydrolase (EC 3.5.4.1), encoded by OG340_CHCC3053_01148.
- UDP-N-acetyl-D-glucosamine -> UDP N acetyl D galactosamine in the C_c. UDP N acetylglucosamine 4 epimerase (EC 5.1.3.2, 5.1.3.7), encoded by OG3418_NP_266367.1 or OG5582_CHCC6086_00914.
- 30 UDP N acetyl D galactosamine + 30 H2O + 30 UDPglucose -> 30 UDP + 60 H+ + 30 UMP + Minor teichoic acid acetylgalactosamine glucose phosphate n30 in the C_c. Minor teichoic acid synthesis  n30, encoded by OG5633_CHCC6086_02754 and OG3780_CHCC4421_03379.
- 2 Acetyl-CoA [cytosol] + Spermine [C_c] -> N1 N12 Diacetylspermine [C_c] + 2 H+ [C_c] + 2 Coenzyme A [C_c]. Spermidine acetyltransferase  spermine, encoded by OG3183_NP_268093.1.
- ATP + Coenzyme A + Fatty acid (Iso-C17:0) <-> Diphosphate + Iso C170 CoA + AMP in the C_c. Fatty acid  CoA ligase  Iso C170, encoded by OG475_NP_266884.2 or unknown gene.
- H2O [C_c] + ATP [C_c] + Butanesulfonate [C_e] -> ADP [C_c] + Phosphate [cytosol] + Butanesulfonate [C_c] + H+ [C_c]. Butanesulfonate transport via ABC system, encoded by unknown gene and OG6067_CHCC3053_04144.
- Ethanesulfonate [C_e] + H2O [C_c] + ATP [C_c] -> Phosphate [cytosol] + Ethanesulfonate [C_c] + ADP [C_c] + H+ [C_c]. Ethanesulfonate transport via ABC system, encoded by unknown gene and OG6067_CHCC3053_04144.
- H2O + Isomaltose -> 2 D-Glucose in the C_c. Maltodextrin glucosidase  isomaltose (EC 3.2.1.10), encoded by OG1273_CHCC10675_01368.
- H2O [C_c] + H+ [C_c] + Penicillin [C_c] -> 6 Aminopenicillanate [C_c] + Formate [cytosol]. Penicillin acylase, encoded by OG2476_NP_267992.1.
- Gly asn L [C_e] + H2O [C_c] + ATP [C_c] -> Phosphate [cytosol] + Gly asn L [C_c] + ADP [C_c] + H+ [C_c]. Dipeptide transport via ABC system  gly asn, encoded by OG225_CHCC3053_04210 and OG5045_CHCC3053_04207 and OG622_CHCC3053_04208 and OG228_CHCC11562_02162.
- H2O [C_c] + Gly Gln [C_e] + ATP [C_c] -> ADP [C_c] + Phosphate [cytosol] + Gly Gln [C_c] + H+ [C_c]. Dipeptide transport via ABC system  gly gln, encoded by OG225_CHCC3053_04210 and OG5045_CHCC3053_04207 and OG622_CHCC3053_04208 and OG228_CHCC11562_02162.
- L alanylglycine [C_e] + H2O [C_c] + ATP [C_c] -> L alanylglycine [C_c] + Phosphate [cytosol] + ADP [C_c] + H+ [C_c]. Dipeptide transport via ABC system  ala gly, encoded by OG225_CHCC3053_04210 and OG5045_CHCC3053_04207 and OG622_CHCC3053_04208 and OG228_CHCC11562_02162.
- Ala Gln [C_e] + H2O [C_c] + ATP [C_c] -> Ala Gln [C_c] + Phosphate [cytosol] + ADP [C_c] + H+ [C_c]. Dipeptide transport via ABC system  ala gln, encoded by OG225_CHCC3053_04210 and OG5045_CHCC3053_04207 and OG622_CHCC3053_04208 and OG228_CHCC11562_02162.
- Ala L glu L [C_e] + H2O [C_c] + ATP [C_c] -> Phosphate [cytosol] + Ala L glu L [C_c] + ADP [C_c] + H+ [C_c]. Dipeptide transport via ABC system  ala glu, encoded by OG225_CHCC3053_04210 and OG5045_CHCC3053_04207 and OG622_CHCC3053_04208 and OG228_CHCC11562_02162.
- Trans trans cis Geranylgeranyl pyrophosphate + 7 Isopentenyl diphosphate -> 7 Diphosphate + Di trans poly cis Undecaprenyl diphosphate in the C_c. Di trans poly cis Decaprenyl diphosphateisopentenyl diphosphate undecaprenylcistransferase, encoded by OG288_CHCC3053_03409.
- Reduced thioredoxin [cytosol] + O-Acetyl-L-serine [C_c] + Thiosulfate [C_c] <-> Acetate [C_c] + Sulfite [C_c] + H+ [C_c] + Oxidized thioredoxin [cytosol] + L-Cysteine [C_c]. Cysteine synthase  Thiosulfate (EC 2.5.1.47, 2.5.1.49, 4.2.99.8), encoded by OG17_CHCC13371_01546.
- Selenide + O-Acetyl-L-serine <-> Acetate + S-Sulfo-L-cysteine in the C_c. Cysteine synthase  Selenide, encoded by OG17_CHCC13371_01546.
- L-Cysteate [C_e] + H2O [C_c] + ATP [C_c] -> Phosphate [cytosol] + L-Cysteate [C_c] + ADP [C_c] + H+ [C_c]. Cysteate transport via ABC system, encoded by unknown gene and OG6067_CHCC3053_04144.
- ATP + DTMP <-> ADP + DTDP in the C_c. DTMP kinase (EC 2.7.4.12, 2.7.4.13, 2.7.4.9), encoded by OG314_CHCC11877_00372.
- L-Glutamate [C_e] + Sodium [C_e] -> L-Glutamate [C_c] + Sodium [C_c]. Na+/glutamate symport, encoded by unknown gene or OG5250_CHCC3053_03796.
- ATP [C_c] + CMP [cytosol] <-> ADP [C_c] + CDP [cytosol]. Cytidylate kinase (CMP) (EC 2.7.4.14, 2.7.4.25), encoded by OG307_CHCC3053_05622.
- ATP [C_c] + DCMP [C_c] <-> ADP [C_c] + dCDP [cytosol]. Cytidylate kinase (dCMP) (EC 2.7.4.13, 2.7.4.14, 2.7.4.25), encoded by OG307_CHCC3053_05622.
- H2O [C_c] + ATP [C_c] + L-Carnitine [C_e] -> ADP [C_c] + Phosphate [cytosol] + L-Carnitine [C_c] + H+ [C_c]. L-carnitine transport via ABC system, encoded by (unknown gene and OG5335_CHCC3053_02530 and OG6442_CHCC3053_02529) or (unknown gene and OG246_CHCC3053_02290).
- CO2 [cytosol] + H2O [C_c] + ATP [C_c] + 5-amino-1-(5-phospho-D-ribosyl)imidazole [C_c] -> 5-amino-1-(5-phospho-D-ribosyl)imidazole-4-carboxylate [cytosol] + ADP [C_c] + Phosphate [cytosol] + 2 H+ [C_c]. Phosphoribosylaminoimidazole carboxylase  ATP dependent, encoded by unknown gene and OG5405_CHCC3053_01167.
- octadecanoate (n-C18:0) + ATP + Coenzyme A <-> Diphosphate + Stearyl CoA n C180CoA + AMP in the C_c. Fatty acid  CoA ligase  octadecanoate (EC 6.2.1.3), encoded by OG475_NP_266884.2 or unknown gene.
- dCTP [cytosol] + Nicotinamide adenine dinucleotide [cytosol] -> H+ [C_c] + Nicotinamide adenine dinucleotide phosphate [cytosol] + dCDP [cytosol]. NAD kinase  dCTP (EC 2.7.1.23), encoded by OG5977_CHCC3053_05500.
- DTTP [C_c] + Nicotinamide adenine dinucleotide [cytosol] -> H+ [C_c] + DTDP [C_c] + Nicotinamide adenine dinucleotide phosphate [cytosol]. NAD kinase  dTTP (EC 2.7.1.23), encoded by OG5977_CHCC3053_05500.
- Nicotinamide adenine dinucleotide [cytosol] + GTP [cytosol] -> H+ [C_c] + Nicotinamide adenine dinucleotide phosphate [cytosol] + GDP [cytosol]. NAD kinase  GTP (EC 2.7.1.23), encoded by OG5977_CHCC3053_05500.
- Nicotinamide adenine dinucleotide [cytosol] + dATP [cytosol] -> dADP [cytosol] + H+ [C_c] + Nicotinamide adenine dinucleotide phosphate [cytosol]. NAD kinase  dATP (EC 2.7.1.23), encoded by OG5977_CHCC3053_05500.
- Hexadecenoate (n-C16:1) + ATP + Coenzyme A <-> Diphosphate + Hexadecenoyl-CoA (n-C16:1CoA) + AMP in the C_c. Fatty acid  CoA ligase  hexadecenoate, encoded by OG475_NP_266884.2 or unknown gene.
- Hexadecanoate (n-C16:0) [cytosol] + ATP [C_c] + Coenzyme A [C_c] <-> Diphosphate [C_c] + Palmitoyl-CoA (n-C16:0CoA) [C_c] + AMP [C_c]. Fatty acid  CoA ligase  hexadecanoate (EC 6.2.1.3), encoded by OG475_NP_266884.2 or unknown gene.
- Ethanol [cytosol] + Nicotinamide adenine dinucleotide phosphate [cytosol] <-> Nicotinamide adenine dinucleotide phosphate - reduced [cytosol] + H+ [C_c] + Acetaldehyde [cytosol]. Alcohol dehydrogenase (ethanol, NADP) (EC 1.1.1.2, 1.1.1.71), encoded by unknown gene or OG1405_CHCC11806_02340.
- Thiosulfate + O-Acetyl-L-serine -> Acetate + S-Sulfo-L-cysteine in the C_c. O-acetyl-L-serine sulfhydrylase (EC 2.5.1.47), encoded by OG17_CHCC13371_01546 or unknown gene.
- Octadecenoate (n-C18:1) + ATP + Coenzyme A <-> Diphosphate + Octadecenoyl-CoA (n-C18:1CoA) + AMP in the C_c. Fatty acid  CoA ligase  octadecenoate, encoded by OG475_NP_266884.2 or unknown gene.
- Acetyl-CoA [cytosol] + Spermidine [cytosol] -> H+ [C_c] + Coenzyme A [C_c] + N1-Acetylspermidine [C_c]. Spermidine acetyltransferase (EC 2.3.1.57), encoded by OG1719_llmg_0879.
- L-Arabinose [C_e] + H+ [C_e] -> H+ [C_c] + L-Arabinose [cytosol]. L-arabinose transport via proton symport, encoded by OG5155_CHCC3053_06180.
- Spermidine [cytosol] + H+ [C_e] -> Spermidine [C_e] + H+ [C_c]. Spermidine transport in via proton antiport, encoded by OG1285_CHCC7249_00336.
- ATP + Fatty acid (Iso-C16:1) + Coenzyme A <-> Diphosphate + Iso C161 CoA + AMP in the C_c. Fatty acid  CoA ligase  Iso C161, encoded by OG475_NP_266884.2 or unknown gene.
- Sodium [C_c] + H2O [C_c] + ATP [C_c] -> Sodium [C_e] + Phosphate [cytosol] + ADP [C_c] + H+ [C_c]. Sodium transport out via ABC system (EC 3.6.3.15, 3.6.3.7), encoded by unknown gene and OG1704_CHCC12088_01626.
- H2O [C_c] + O2 [cytosol] + D-Alanine [C_c] -> Pyruvate [cytosol] + Hydrogen peroxide [C_c] + Ammonium [cytosol]. D amino acid oxidase (EC 1.4.3.19, 1.4.3.3), encoded by OG5477_CHCC3053_04545.
- H2O [C_c] + Maltoheptaose [cytosol] -> D-Glucose [C_c] + Maltohexaose [cytosol]. Maltodextrin glucosidase (maltoheptaose) (EC 3.2.1.20), encoded by OG1273_CHCC10675_01368.
- H2O [C_c] + Maltohexaose [cytosol] -> D-Glucose [C_c] + Maltopentaose [cytosol]. Maltodextrin glucosidase (maltohexaose) (EC 3.2.1.20), encoded by OG1273_CHCC10675_01368.
- H2O [C_c] + Maltopentaose [cytosol] -> D-Glucose [C_c] + Maltotetraose [C_c]. Maltodextrin glucosidase (maltopentaose) (EC 3.2.1.20, 3.2.1.74), encoded by OG1509_CHCC4433_00804.
- H2O + Maltotetraose -> D-Glucose + Maltotriose in the C_c. Maltodextrin glucosidase (maltotetraose), encoded by OG1509_CHCC4433_00804.
- H2O [C_c] + Maltotriose [C_c] -> Maltose [cytosol] + D-Glucose [C_c]. Maltodextrin glucosidase (maltotriose) (EC 3.2.1.20), encoded by OG1273_CHCC10675_01368.
- H2O [C_c] + Maltose [cytosol] -> 2 D-Glucose [C_c]. Alpha glucosidase (EC 3.2.1.20), encoded by OG1554_CHCC4421_00070.
- Fatty acid (Anteiso-C15:0) + ATP + Coenzyme A <-> Diphosphate + Anteiso C150 CoA + AMP in the C_c. Fatty acid  CoA ligase  anteiso C150, encoded by OG475_NP_266884.2 or unknown gene.
- H2O [C_c] + Sulfoacetate [C_e] + ATP [C_c] -> ADP [C_c] + Phosphate [cytosol] + H+ [C_c] + Sulfoacetate [C_c]. Sulfoacetate transport via ABC system, encoded by unknown gene and OG6067_CHCC3053_04144.
- ATP [C_c] + Nicotinamide adenine dinucleotide [cytosol] -> ADP [C_c] + H+ [C_c] + Nicotinamide adenine dinucleotide phosphate [cytosol]. NAD kinase (EC 2.7.1.23), encoded by OG5977_CHCC3053_05500.
- Nicotinamide adenine dinucleotide [cytosol] + dGTP [cytosol] -> dGDP [cytosol] + H+ [C_c] + Nicotinamide adenine dinucleotide phosphate [cytosol]. NAD kinase  dGTP (EC 2.7.1.23), encoded by OG5977_CHCC3053_05500.
- H2O [C_c] + ATP [C_c] + MOPS [C_e] -> Phosphate [cytosol] + MOPS [C_c] + ADP [C_c] + H+ [C_c]. MOPS transport via ABC system, encoded by unknown gene and OG6067_CHCC3053_04144.
- H2O [C_c] + Lactose [C_e] + ATP [C_c] -> Phosphate [cytosol] + ADP [C_c] + H+ [C_c] + Lactose [cytosol]. Lactose transport via ABC system (import), encoded by unknown gene and OG4042_CHCC5614_00673 and OG3916_llmg_0488.
- H2O + Penicillin <-> H+ + Penicilloic acid in the C_c. Beta lactamase (EC 3.5.2.6), encoded by OG5354_CHCC3053_03780 or unknown gene.
- D-Xylose [C_e] + H+ [C_e] -> H+ [C_c] + D-Xylose [C_c]. D-xylose transport in via proton symport, encoded by OG5155_CHCC3053_06180.
- H2O [C_c] + ATP [C_c] + Choline sulfate [C_e] -> Choline sulfate [C_c] + Phosphate [cytosol] + ADP [C_c] + H+ [C_c]. Choline sulfate transport in via ABC system, encoded by unknown gene and OG6375_CHCC3053_02527 and OG5723_CHCC3053_02528.
- H2O [C_c] + Ala Leu [C_e] + ATP [C_c] -> ADP [C_c] + Phosphate [cytosol] + Ala Leu [C_c] + H+ [C_c]. Dipeptide transport via ABC system  ala leu, encoded by OG225_CHCC3053_04210 and OG5045_CHCC3053_04207 and OG622_CHCC3053_04208 and OG228_CHCC11562_02162.
- Ala L Thr L [C_e] + H2O [C_c] + ATP [C_c] -> Phosphate [cytosol] + Ala L Thr L [C_c] + ADP [C_c] + H+ [C_c]. Dipeptide transport via ABC system  ala thr, encoded by OG225_CHCC3053_04210 and OG5045_CHCC3053_04207 and OG622_CHCC3053_04208 and OG228_CHCC11562_02162.
- Ala L asp L [C_e] + H2O [C_c] + ATP [C_c] -> Ala L asp L [C_c] + Phosphate [cytosol] + ADP [C_c] + H+ [C_c]. Dipeptide transport via ABC system  ala asp, encoded by OG225_CHCC3053_04210 and OG5045_CHCC3053_04207 and OG622_CHCC3053_04208 and OG228_CHCC11562_02162.
- 2-Inosose [C_c] + ATP [C_c] -> Malonate semialdehyde [C_c] + ADP [C_c] + 2 H+ [C_c] + Dihydroxyacetone phosphate [cytosol]. Inositol catabolic reactions  lumped, encoded by OG2362_NP_267783.1 and unknown gene.
- H2O [C_c] + ATP [C_c] + Glycine betaine [C_e] -> ADP [C_c] + Phosphate [cytosol] + Glycine betaine [C_c] + H+ [C_c]. Glycine betaine transport via ABC system, encoded by (unknown gene and OG163_CHCC3053_02289) or (OG1084_CHCC3053_00571 and OG1059_CHCC13371_00263).
- H2O [C_c] + ATP [C_c] + Gamma-butyrobetaine [C_e] -> ADP [C_c] + Phosphate [cytosol] + Gamma-butyrobetaine [C_c] + H+ [C_c]. Gamma butyrobetaine transport in via ABC system, encoded by unknown gene and OG6375_CHCC3053_02527 and OG5723_CHCC3053_02528.
- Antimonite Sb [C_c] -> Antimonite Sb [C_e]. Antimonite  transporter via uniport, encoded by OG3983_llmg_1250.
- H2O [C_c] + ATP [C_c] + Deoxyribose [C_e] -> Phosphate [cytosol] + Deoxyribose [C_c] + ADP [C_c] + H+ [C_c]. Deoxyribose transport via ABC system, encoded by unknown gene and OG1356_CHCC11806_00251.
- Fatty acid (Anteiso-C17:0) + ATP + Coenzyme A <-> Diphosphate + Anteiso C170 CoA + AMP in the C_c. Fatty acid  CoA ligase  anteiso C170, encoded by OG475_NP_266884.2 or unknown gene.
- 45 CDPglycerol [C_c] + UDP-N-acetyl-D-glucosamine [C_c] + UDP-N-acetyl-D-mannosamine [C_c] -> UDP [C_c] + UMP [C_c] + 45 CMP [cytosol] + Glycerol teichoic acid n45 unlinked unsubstituted [C_c] + 46 H+ [C_c]. Glycerol teichoic acid  n45   unlinked  unsubstituted, encoded by unknown gene and OG5520_CHCC3053_02481 and OG5379_CHCC3053_05589 and OG5959_CHCC3053_02482 and OG5374_CHCC3053_05441.
- O2 [cytosol] + H2O [C_c] + Sarcosine [C_c] -> Glycine [C_c] + Hydrogen peroxide [C_c] + Formaldehyde [C_c]. Sarcosine oxidase (EC 1.5.3.1), encoded by OG5477_CHCC3053_04545.
- Glycine [C_c] + H2O [C_c] + O2 [cytosol] -> Hydrogen peroxide [C_c] + Ammonium [cytosol] + Glyoxylate [cytosol]. Glycine oxidase (EC 1.4.3.19, 1.4.3.3), encoded by OG5477_CHCC3053_04545.
- dUMP [cytosol] + ATP [C_c] <-> ADP [C_c] + dUDP [cytosol]. Uridylate kinase (dUMP) (EC 2.7.4.13, 2.7.4.4, 2.7.4.9), encoded by OG314_CHCC11877_00372.
- Hydrogen sulfide + O-Acetyl-L-serine -> Acetate + L-Cysteine in the C_c. Cysteine synthase (EC 2.5.1.47, 2.5.1.65), encoded by OG17_CHCC13371_01546.
- Choline [C_e] + H2O [C_c] + ATP [C_c] -> Phosphate [cytosol] + Choline [C_c] + ADP [C_c] + H+ [C_c]. choline transport via ABC system, encoded by (unknown gene and OG5335_CHCC3053_02530 and OG6442_CHCC3053_02529) or (unknown gene and OG246_CHCC3053_02290).
- Isethionate [C_e] + H2O [C_c] + ATP [C_c] -> Isethionate [C_c] + ADP [C_c] + H+ [C_c] + Phosphate [cytosol]. Isethionate transport via ABC system, encoded by unknown gene and OG6067_CHCC3053_04144.
- Mercury charged 2 Hg [C_e] <-> Hg2+ [cytosol]. Mercury transport, encoded by OG8040_CHCC11806_02554.
- H+ [C_e] + D-Galactose [C_e] -> D-Galactose [C_c] + H+ [C_c]. D galactose transport in via proton symport, encoded by OG5155_CHCC3053_06180.
- D-Sorbitol [C_e] + H+ [C_e] -> H+ [C_c] + D-Sorbitol [C_c]. D sorbitol transport in via proton symport, encoded by OG5150_CHCC3053_05686.
- dUMP [cytosol] + ATP [C_c] -> ADP [C_c] + dUDP [cytosol]. Uridylate kinase (dUMP) (EC 2.7.4.13, 2.7.4.4, 2.7.4.9), encoded by unknown gene or OG307_CHCC3053_05622.
- Ectoine [C_e] + H2O [C_c] + ATP [C_c] -> Phosphate [cytosol] + Ectoine [C_c] + ADP [C_c] + H+ [C_c]. Ecotine transport in via ABC system, encoded by unknown gene and OG6375_CHCC3053_02527 and OG5723_CHCC3053_02528.
- H2O [C_c] + ATP [C_c] + R Acetoin [C_c] -> Phosphate [cytosol] + R Acetoin [C_e] + ADP [C_c] + H+ [C_c]. Acetoin efflux  via ABC system, encoded by OG5825_CHCC6086_02761 and unknown gene and OG4945_CHCC3053_02525 and OG6102_CHCC3053_03942.
- H2O [C_c] + R Acetoin [C_e] + ATP [C_c] -> ADP [C_c] + Phosphate [cytosol] + H+ [C_c] + R Acetoin [C_c]. Acetoin transport via ABC system, encoded by OG5825_CHCC6086_02761 and unknown gene and OG4945_CHCC3053_02525 and OG6102_CHCC3053_03942.
- L-Methionine + Hydrogen peroxide -> H2O + L Methionine S oxide in the C_c. L methionine S oxide reductase  H2O2, encoded by OG14_CHCC11806_02344.
- L Methionine S oxide [C_c] + Reduced thioredoxin [cytosol] -> H2O [C_c] + Oxidized thioredoxin [cytosol] + L-Methionine [C_c]. L methionine S oxide reductase  trdrd (EC 1.8.4.11, 1.8.4.13, 1.8.4.14), encoded by OG14_CHCC11806_02344.
- L-Methionine + Hydrogen peroxide -> H2O + L methionine R oxide in the C_c. L methionine R oxide  H2O2, encoded by OG932_CHCC3053_06076.
- Reduced thioredoxin [cytosol] + L methionine R oxide [C_c] -> H2O [C_c] + L-Methionine [C_c] + Oxidized thioredoxin [cytosol]. L methionine R oxide reductase  trdrd, encoded by OG932_CHCC3053_06076.
- D-Ribose [cytosol] + H2O [C_c] + ATP [C_c] -> Phosphate [cytosol] + ADP [C_c] + H+ [C_c] + D-Ribose [C_e]. D ribose transport out via ABC system, encoded by unknown gene and OG1356_CHCC11806_00251.
- D-Ribose [C_e] + H2O [C_c] + ATP [C_c] -> D-Ribose [cytosol] + Phosphate [cytosol] + ADP [C_c] + H+ [C_c]. D-ribose transport via ABC system (EC 3.6.3.17), encoded by OG2272_CHCC5614_01499 and OG1113_CHCC6086_02097 and unknown gene.

Genes: OG1921_CHCC4421_04507, OG5379_CHCC3053_05589, OG5959_CHCC3053_02482, OG5374_CHCC3053_05441, OG5520_CHCC3053_02481, OG5267_CHCC3053_05715, OG6375_CHCC3053_02527, OG5723_CHCC3053_02528, OG266_CHCC6086_02003, OG225_CHCC3053_04210, OG5045_CHCC3053_04207, OG622_CHCC3053_04208, OG228_CHCC11562_02162, OG6038_CHCC3053_04708, OG475_NP_266884.2, OG5749_CHCC3053_02495, OG3983_llmg_1250, OG6067_CHCC3053_04144, OG4067_llmg_0490, OG5825_CHCC6086_02761, OG4945_CHCC3053_02525, OG6102_CHCC3053_03942, OG5119_CHCC11806_00836, OG5840_CHCC11806_01699, OG5250_CHCC3053_03796, OG5582_CHCC6086_00914, OG5105_CHCC3053_06051, OG5633_CHCC6086_02754, OG3780_CHCC4421_03379, OG5276_CHCC3053_03428, OG1554_CHCC4421_00070, OG340_CHCC3053_01148, OG5172_CHCC3053_03845, OG5184_CHCC3053_05502, OG5698_CHCC3053_04182, OG1210_CHCC5614_00214, OG1273_CHCC10675_01368, OG5204_CHCC6086_00608, OG3418_NP_266367.1, OG3183_NP_268093.1, OG1136_CHCC3053_03810, OG292_CHCC3053_03407, OG2476_NP_267992.1, OG288_CHCC3053_03409, OG17_CHCC13371_01546, OG314_CHCC11877_00372, OG14_CHCC11806_02344, OG307_CHCC3053_05622, OG5335_CHCC3053_02530, OG6442_CHCC3053_02529, OG246_CHCC3053_02290, OG5405_CHCC3053_01167, OG5977_CHCC3053_05500, OG1405_CHCC11806_02340, OG1719_llmg_0879, OG5155_CHCC3053_06180, OG1285_CHCC7249_00336, OG1704_CHCC12088_01626, OG5477_CHCC3053_04545, OG1509_CHCC4433_00804, OG4042_CHCC5614_00673, OG3916_llmg_0488, OG1356_CHCC11806_00251, OG932_CHCC3053_06076, OG2272_CHCC5614_01499, OG1113_CHCC6086_02097, OG5354_CHCC3053_03780, OG2362_NP_267783.1, OG163_CHCC3053_02289, OG1084_CHCC3053_00571, OG1059_CHCC13371_00263, OG8040_CHCC11806_02554, OG5150_CHCC3053_05686

Subsystem: MetaDraft reactions bigg2-bsu